Model Exported from COBRA Toolbox (emilpaulitz/PCM): Porphyrin metabolism
Organism: an organism or community that the file does not name
7 reactions and 5 genes.

1. protoheme,NADPH---hemoprotein reductase:oxygen oxidoreductase (alpha-methene-oxidizing, hydroxylating) (R00311_EXP_1), EC 1.14.14.18
   3 O2, oxygen + Heme + 5 H+, proton + 3 [Reduced NADPH---hemoprotein reductase] + 28.605 prot_Q9LQC0 -> 3 H2O, water + CO + Biliverdin + 3 [Oxidized NADPH---hemoprotein reductase] + Fe2+  (chloroplast)
   Genes: At1g58300
   KEGG R00311; MetaNetX MNXR106466
   Note: Imported from aragem model, gpr from Uniprot

2. (3Z)-phytochromobilin:ferredoxin oxidoreductase (R03678), EC 1.3.7.4
   4 H+, proton + 2 Reduced ferredoxin + Biliverdin + 0.639659 prot_Q9SR43 -> 2 Oxidized ferredoxin + (3Z)-Phytochromobilin  (chloroplast)
   Genes: At3g09150
   KEGG R03678; MetaNetX MNXR148295
   Note: Evidence and GPR from Uniprot or BRENDA

3. protoheme,NADPH---hemoprotein reductase:oxygen oxidoreductase (alpha-methene-oxidizing, hydroxylating) (R00311_EXP_2), EC 1.14.14.18
   3 O2, oxygen + Heme + 5 H+, proton + 3 [Reduced NADPH---hemoprotein reductase] + 28.1545 prot_Q9C9L4 -> 3 H2O, water + CO + Biliverdin + 3 [Oxidized NADPH---hemoprotein reductase] + Fe2+  (chloroplast)
   Genes: At1g69720
   KEGG R00311; MetaNetX MNXR106466
   Note: Imported from aragem model, gpr from Uniprot

4. protoheme,NADPH---hemoprotein reductase:oxygen oxidoreductase (alpha-methene-oxidizing, hydroxylating) (R00311_EXP_3), EC 1.14.14.18
   3 O2, oxygen + Heme + 5 H+, proton + 3 [Reduced NADPH---hemoprotein reductase] + 28.3776 prot_O48782 -> 3 H2O, water + CO + Biliverdin + 3 [Oxidized NADPH---hemoprotein reductase] + Fe2+  (chloroplast)
   Genes: At2g26670
   KEGG R00311; MetaNetX MNXR106466
   Note: Imported from aragem model, gpr from Uniprot

5. coproporphyrinogen-III:S-adenosyl-L-methionine oxidoreductase(decarboxylating) (R06895), EC 1.3.98.3
   Coproporphyrinogen_III + 2 S-Adenosylmethionine + 0.447505 prot_standard -> 2 L-Methionine + Protoporphyrinogen_IX + 2 5'-Deoxyadenosine + 2 CO2, carbon dioxide  (chloroplast)
   Rhea 15425, 15426; KEGG R06895; MetaNetX MNXR190830
   Note: Evidence and GPR from Uniprot or BRENDA

6. pheophorbide-a,ferredoxin:oxygen oxidoreductase (biladiene-forming) (R08921), EC 1.14.15.17
   O2, oxygen + 2 H+, proton + 2 Reduced ferredoxin + Pheophorbide a + 1.58349 prot_Q9FYC2 -> 2 Oxidized ferredoxin + Red chlorophyll catabolite  (chloroplast)
   Genes: At3g44880
   KEGG R08921; MetaNetX MNXR150447
   Note: Imported from aragem model, gpr from Uniprot

7. protoheme,reduced ferredoxin:oxygen oxidoreductase (alpha-methene-oxidizing, hydroxylating) (R11579), EC 1.14.15.20
   3 O2, oxygen + Heme + 8 H+, proton + 6 Reduced ferredoxin + 0.447505 prot_standard -> 3 H2O, water + 6 Oxidized ferredoxin + CO + Biliverdin + Fe2+  (chloroplast)
   KEGG R11579; MetaNetX MNXR114871
   Note: Imported from aragem model, gpr from Uniprot